Nucleotide salvage pathway in Helicobacter pylori GAM245Ai
Subsystem of AGORA2 Helicobacter pylori GAM245Ai, a genome-scale metabolic model of Helicobacter pylori GAM245Ai, version 2.01. It holds 3 reactions and 3 genes.
Reactions are grouped by the subsystem they have in other AGORA2 strains.

reaction | equation | compartment | EC | gene rule | PMID
ADPT: Adenine Phosphoribosyltransferase | Adenine + 5-Phospho-alpha-D-ribose 1-diphosphate → AMP + Diphosphate | cytoplasm | 2.4.2.7, 2.4.2.8 | HMPREF1408_RS03355 or WP_001006113.1 | -
GUAPRT: Guanine Phosphoribosyltransferase | Guanine + 5-Phospho-alpha-D-ribose 1-diphosphate → GMP + Diphosphate | cytoplasm | 2.4.2.22, 2.4.2.7, 2.4.2.8 | HMPREF1408_RS03905 | -
HXPRT: Hypoxanthine Phosphoribosyltransferase (Hypoxanthine) | Hypoxanthine + 5-Phospho-alpha-D-ribose 1-diphosphate → IMP + Diphosphate | cytoplasm | 2.4.2.8 | - | -